Pathway: Biosynthesis of nucleotide sugars - Zunongwangia profunda
KEGG pathway zpr01250
Organism: Zunongwangia profunda (Prokaryotes > Bacteria > Bacteroidota > Zunongwangia)
Genes are placed on KEGG's reference pathway by orthology. The organism may not use every step.
Class: Pathway map

[CMP-KDO biosynthesis, ribulose-5P => CMP-KDO (module M00063, complete in this genome)]
1) D-Ribulose 5-phosphate => D-Arabinose 5-phosphate. D-Arabinose 5-phosphate <=> D-Ribulose 5-phosphate (R01530, EC 5.3.1.13). Catalysed by arabinose-5-phosphate isomerase: ZPR_1134.
2) D-Arabinose 5-phosphate => 3-Deoxy-D-manno-octulosonate 8-phosphate. 3-Deoxy-D-manno-octulosonate 8-phosphate + Orthophosphate <=> Phosphoenolpyruvate + D-Arabinose 5-phosphate + H2O (R03254, EC 2.5.1.55). Catalysed by 2-dehydro-3-deoxyphosphooctonate aldolase (KDO 8-P synthase): ZPR_3528.
3) 3-Deoxy-D-manno-octulosonate 8-phosphate => 3-Deoxy-D-manno-octulosonate. 3-Deoxy-D-manno-octulosonate 8-phosphate + H2O <=> 3-Deoxy-D-manno-octulosonate + Orthophosphate (R03350, EC 3.1.3.45). Catalysed by 3-deoxy-D-manno-octulosonate 8-phosphate phosphatase (KDO 8-P phosphatase): ZPR_2325.
4) 3-Deoxy-D-manno-octulosonate => CMP-3-deoxy-D-manno-octulosonate. CTP + 3-Deoxy-D-manno-octulosonate <=> Diphosphate + CMP-3-deoxy-D-manno-octulosonate (R03351, EC 2.7.7.38). Catalysed by 3-deoxy-manno-octulosonate cytidylyltransferase (CMP-KDO synthetase): ZPR_2312.

[dTDP-L-Rha biosynthesis, Glc-1P => dTDP-L-Rha (module M00793, complete in this genome)]
1) D-Glucose 1-phosphate => dTDP-glucose. dTTP + D-Glucose 1-phosphate <=> Diphosphate + dTDP-glucose (R02328, EC 2.7.7.24). Catalysed by glucose-1-phosphate thymidylyltransferase: ZPR_0070, ZPR_2100.
2) dTDP-glucose => dTDP-4-oxo-6-deoxy-D-glucose. dTDP-glucose <=> dTDP-4-oxo-6-deoxy-D-glucose + H2O (R06513, EC 4.2.1.46). Catalysed by dTDP-glucose 4,6-dehydratase: ZPR_0043, ZPR_2099.
3) dTDP-4-oxo-6-deoxy-D-glucose <=> dTDP-4-dehydro-beta-L-rhamnose (R06514, EC 5.1.3.13). Catalysed by dTDP-4-dehydrorhamnose 3,5-epimerase: ZPR_2101.
4) dTDP-4-dehydro-beta-L-rhamnose => dTDP-L-rhamnose. dTDP-L-rhamnose + NADP+ <=> dTDP-4-dehydro-beta-L-rhamnose + NADPH + H+ (R02777, EC 1.1.1.133). Catalysed by dTDP-4-dehydrorhamnose reductase: ZPR_2102.

[UDP-GalNAcA biosynthesis, UDP-GlcNAc => UDP-GalNAcA (module M01036, complete in this genome)]
1) UDP-N-acetyl-alpha-D-glucosamine => UDP-N-acetyl-2-amino-2-deoxy-D-glucuronate. UDP-N-acetyl-alpha-D-glucosamine + 2 NAD+ + H2O <=> UDP-N-acetyl-2-amino-2-deoxy-D-glucuronate + 2 NADH + 2 H+ (R00421, EC 1.1.1.136). Catalysed by UDP-N-acetyl-D-glucosamine/UDP-N-acetyl-D-galactosamine dehydrogenase: ZPR_2257.
2) UDP-N-acetyl-2-amino-2-deoxy-D-glucuronate <=> UDP-N-acetyl-D-galactosaminuronic acid (R08706, EC 5.1.3.45). Catalysed by UDP-N-acetylglucosamine/UDP-N-acetyl-alpha-D-glucosaminouronate 4-epimerase: ZPR_2256.
3) From the substrate of step 1: UDP-N-acetyl-alpha-D-glucosamine <=> UDP-N-acetyl-D-galactosamine (R00418, EC 5.1.3.7). Catalysed by UDP-N-acetylglucosamine/UDP-N-acetyl-alpha-D-glucosaminouronate 4-epimerase: ZPR_2256.
4) UDP-N-acetyl-D-galactosamine => UDP-N-acetyl-D-galactosaminuronic acid. UDP-N-acetyl-D-galactosamine + 2 NAD+ + H2O <=> UDP-N-acetyl-D-galactosaminuronic acid + 2 NADH + 2 H+ (R06894, EC 1.1.1.-). Catalysed by UDP-N-acetyl-D-glucosamine/UDP-N-acetyl-D-galactosamine dehydrogenase: ZPR_2257.

[GDP-Man biosynthesis, Fru-6P => GDP-Man (module M01000, complete in this genome)]
1) D-Fructose 6-phosphate <=> D-Mannose 6-phosphate. D-Mannose 6-phosphate <=> D-Fructose 6-phosphate (R00772, EC 5.3.1.8). Catalysed by mannose-6-phosphate isomerase: ZPR_2216.
2) D-Mannose 6-phosphate <=> D-Mannose 1-phosphate (R01818, EC 5.4.2.8). Catalysed by phosphomannomutase: ZPR_1735.
3) D-Mannose 1-phosphate => GDP-mannose. GTP + D-Mannose 1-phosphate <=> Diphosphate + GDP-mannose (R00885, EC 2.7.7.13). Catalysed by mannose-1-phosphate guanylyltransferase: ZPR_0538.

[UDP-Gal biosynthesis, Gal => UDP-Gal (module M00554, complete in this genome)]
1) alpha-D-Galactose => alpha-D-Galactose 1-phosphate. ATP + alpha-D-Galactose <=> ADP + alpha-D-Galactose 1-phosphate (R01092, EC 2.7.1.6). Catalysed by galactokinase: ZPR_2833.
2) alpha-D-Galactose 1-phosphate => UDP-alpha-D-galactose. UDP-glucose + alpha-D-Galactose 1-phosphate <=> D-Glucose 1-phosphate + UDP-alpha-D-galactose (R00955, EC 2.7.7.12). Catalysed by UDPglucose--hexose-1-phosphate uridylyltransferase: ZPR_2834.

[GDP-L-Fuc biosynthesis, GDP-Man => GDP-L-Fuc (module M01016, complete in this genome)]
1) GDP-mannose => GDP-4-dehydro-6-deoxy-D-mannose. GDP-mannose <=> GDP-4-dehydro-6-deoxy-D-mannose + H2O (R00888, EC 4.2.1.47). Catalysed by GDPmannose 4,6-dehydratase: ZPR_0545.
2) GDP-4-dehydro-6-deoxy-D-mannose => GDP-L-fucose. GDP-L-fucose + NADP+ <=> GDP-4-dehydro-6-deoxy-D-mannose + NADPH + H+ (R05692, EC 1.1.1.271). Catalysed by GDP-L-fucose synthase: ZPR_0544.

[UDP-GlcA/GalA biosynthesis, UDP-Glc => UDP-GlcA => UDP-GalA (module M00999, complete in this genome)]
1) UDP-glucose => UDP-glucuronate. UDP-glucose + H2O + 2 NAD+ <=> UDP-glucuronate + 2 NADH + 2 H+ (R00286, EC 1.1.1.22). Catalysed by UDPglucose 6-dehydrogenase: ZPR_0543.
2) UDP-glucuronate <=> UDP-D-galacturonate (R01385, EC 5.1.3.6). Catalysed by UDP-glucuronate 4-epimerase: ZPR_1073, ZPR_3259.

[UDP-MurNAc biosynthesis, Fru-6P => UDP-MurNAc (module M00995, partly present)]
1) D-Fructose 6-phosphate => D-Glucosamine 6-phosphate. L-Glutamine + D-Fructose 6-phosphate <=> L-Glutamate + D-Glucosamine 6-phosphate (R00768, EC 2.6.1.16). Catalysed by glutamine---fructose-6-phosphate transaminase (isomerizing): ZPR_4516.
2) D-Glucosamine 6-phosphate => alpha-D-Glucosamine 1-phosphate. Reaction R02060. No gene is listed for this step.
3) alpha-D-Glucosamine 1-phosphate => N-Acetyl-alpha-D-glucosamine 1-phosphate. Acetyl-CoA + alpha-D-Glucosamine 1-phosphate <=> CoA + N-Acetyl-alpha-D-glucosamine 1-phosphate (R05332, EC 2.3.1.157). Catalysed by bifunctional UDP-N-acetylglucosamine pyrophosphorylase / glucosamine-1-phosphate N-acetyltransferase: ZPR_2553.
4) N-Acetyl-alpha-D-glucosamine 1-phosphate => UDP-N-acetyl-alpha-D-glucosamine. UTP + N-Acetyl-alpha-D-glucosamine 1-phosphate <=> Diphosphate + UDP-N-acetyl-alpha-D-glucosamine (R00416, EC 2.7.7.23). Catalysed by bifunctional UDP-N-acetylglucosamine pyrophosphorylase / glucosamine-1-phosphate N-acetyltransferase: ZPR_2553.
5) UDP-N-acetyl-alpha-D-glucosamine => UDP-N-acetyl-3-(1-carboxyvinyl)-D-glucosamine. Phosphoenolpyruvate + UDP-N-acetyl-alpha-D-glucosamine <=> UDP-N-acetyl-3-(1-carboxyvinyl)-D-glucosamine + Orthophosphate (R00660, EC 2.5.1.7). Catalysed by UDP-N-acetylglucosamine 1-carboxyvinyltransferase: ZPR_2530.
6) UDP-N-acetyl-3-(1-carboxyvinyl)-D-glucosamine => UDP-N-acetylmuramate. UDP-N-acetylmuramate + NAD+ <=> UDP-N-acetyl-3-(1-carboxyvinyl)-D-glucosamine + NADH + H+ (R03191, EC 1.3.1.98). Catalysed by UDP-N-acetylmuramate dehydrogenase: ZPR_3743. Alternatively: UDP-N-acetylmuramate + NADP+ <=> UDP-N-acetyl-3-(1-carboxyvinyl)-D-glucosamine + NADPH + H+ (R03192, EC 1.3.1.98). Catalysed by UDP-N-acetylmuramate dehydrogenase: ZPR_3743.

[UDP-Glc biosynthesis, Glc => UDP-Glc (module M00549, partly present)]
1) alpha-D-Glucose => alpha-D-Glucose 6-phosphate. ATP + alpha-D-Glucose <=> ADP + alpha-D-Glucose 6-phosphate (R01786, EC 2.7.1.2). Catalysed by glucokinase: ZPR_2494.
2) alpha-D-Glucose 6-phosphate => D-Glucose 1-phosphate. D-Glucose 1-phosphate <=> alpha-D-Glucose 6-phosphate (R00959, EC 5.4.2.2). Catalysed by phosphoglucomutase: ZPR_2030.
3) D-Glucose 1-phosphate => UDP-glucose. Reaction R00289. No gene is listed for this step.

[CMP-Leg5Ac7Ac biosynthesis, UDP-BacNAc4NAc => CMP-Leg5Ac7Ac (module M01011, partly present)]
1) UDP-N,N'-diacetylbacillosamine => 2,4-Diacetamido-2,4,6-trideoxy-D-mannopyranose. Reaction R10187. No gene is listed for this step.
2) 2,4-Diacetamido-2,4,6-trideoxy-D-mannopyranose => N,N'-Diacetyllegionaminate. 2,4-Diacetamido-2,4,6-trideoxy-D-mannopyranose + Phosphoenolpyruvate + H2O <=> N,N'-Diacetyllegionaminate + Orthophosphate (R10304, EC 2.5.1.101). Catalysed by N,N'-diacetyllegionaminate synthase: ZPR_1117.
3) N,N'-Diacetyllegionaminate => CMP-N,N'-diacetyllegionaminate. CTP + N,N'-Diacetyllegionaminate <=> CMP-N,N'-diacetyllegionaminate + Diphosphate (R10182, EC 2.7.7.82). Catalysed by CMP-N,N'-diacetyllegionaminic acid synthase: ZPR_1113.

[Further reactions]
UDP-2-acetamido-2-deoxy-alpha-D-ribo-hex-3-uluronate => UDP-2-acetamido-3-amino-2,3-dideoxy-alpha-D-glucuronate. UDP-2-acetamido-2-deoxy-alpha-D-ribo-hex-3-uluronate + L-Glutamate <=> UDP-2-acetamido-3-amino-2,3-dideoxy-alpha-D-glucuronate + 2-Oxoglutarate (R10141, EC 2.6.1.98). Catalysed by UDP-2-acetamido-2-deoxy-ribo-hexuluronate aminotransferase: ZPR_3684.
1,6-Anhydro-N-acetyl-beta-muramate => N-Acetylmuramic acid 6-phosphate. ATP + 1,6-Anhydro-N-acetyl-beta-muramate + H2O <=> ADP + N-Acetylmuramic acid 6-phosphate (R12755, EC 2.7.1.170). Catalysed by anhydro-N-acetylmuramic acid kinase: ZPR_3936.
UDP-glucuronate => UDP-D-xylose. UDP-glucuronate <=> UDP-D-xylose + CO2 (R01384, EC 4.1.1.35). Catalysed by UDP-glucuronate decarboxylase: ZPR_0562.
myo-Inositol => D-Glucuronate. myo-Inositol + Oxygen <=> D-Glucuronate + H2O (R01184, EC 1.13.99.1). Catalysed by inositol oxygenase: ZPR_1011.
UDP-N-acetyl-alpha-D-glucosamine <=> UDP-N-acetyl-D-mannosamine (R00420, EC 5.1.3.14). Catalysed by UDP-N-acetylglucosamine 2-epimerase (non-hydrolysing): ZPR_1101.
UDP-glucose <=> UDP-alpha-D-galactose (R00291, EC 5.1.3.2). Catalysed by UDP-glucose 4-epimerase: ZPR_2610.
alpha-D-Glucose 6-phosphate <=> D-Fructose 6-phosphate (R13199, EC 5.3.1.9). Catalysed by glucose-6-phosphate isomerase: ZPR_0194.
D-Fructose => D-Fructose 6-phosphate. ATP + D-Fructose <=> ADP + D-Fructose 6-phosphate (R00760, EC 2.7.1.4). Catalysed by fructokinase: ZPR_0143, ZPR_3192.

[Modules complete in this genome]
CMP-KDO biosynthesis, ribulose-5P => CMP-KDO (M00063)
UDP-Gal biosynthesis, Gal => UDP-Gal (M00554)
dTDP-L-Rha biosynthesis, Glc-1P => dTDP-L-Rha (M00793)
GDP-L-Fuc biosynthesis, GDP-Man => GDP-L-Fuc (M01016)
UDP-GalNAcA biosynthesis, UDP-GlcNAc => UDP-GalNAcA (M01036)
UDP-GlcA/GalA biosynthesis, UDP-Glc => UDP-GlcA => UDP-GalA (M00999)
GDP-Man biosynthesis, Fru-6P => GDP-Man (M01000)
